# Glycine, serine and threonine metabolism - Listeria monocytogenes EGD (serotype 1/2a)
KEGG pathway lmod00260
Organism: Listeria monocytogenes EGD (serotype 1/2a) (Prokaryotes > Bacteria > Bacilli > Listeria)
Projected from a reference pathway through KEGG orthologs, so not all of it need apply to this organism.
Class: Metabolism > Amino acid metabolism

[Glycine cleavage system (module M00621, complete in this genome)]
1) Glycine + Lipoylprotein <=> [Protein]-S8-aminomethyldihydrolipoyllysine + CO2 (R03425, EC 1.4.4.2). Catalysed by glycine cleavage system P protein (glycine dehydrogenase) subunit 1: LMON_1412; glycine cleavage system P protein (glycine dehydrogenase) subunit 2: LMON_1413.
2) [Protein]-S8-aminomethyldihydrolipoyllysine + Tetrahydrofolate <=> Dihydrolipoylprotein + 5,10-Methylenetetrahydrofolate + Ammonia (R04125, EC 2.1.2.10). Catalysed by glycine cleavage system T protein (aminomethyltransferase): gcvT (LMON_1411).
3) Dihydrolipoylprotein => Lipoylprotein. Dihydrolipoylprotein + NAD+ <=> Lipoylprotein + NADH + H+ (R03815, EC 1.8.1.4). Catalysed by dihydrolipoyl dehydrogenase: PdhD (LMON_1065), LMON_1434.
4) From the substrate of step 2: Glycine + Tetrahydrofolate => Ammonia + 5,10-Methylenetetrahydrofolate. Glycine + Tetrahydrofolate + NAD+ <=> 5,10-Methylenetetrahydrofolate + Ammonia + CO2 + NADH + H+ (R01221, EC 1.4.1.27). Catalysed by glycine cleavage system P protein (glycine dehydrogenase) subunit 1: LMON_1412; glycine cleavage system P protein (glycine dehydrogenase) subunit 2: LMON_1413; dihydrolipoyl dehydrogenase: PdhD, LMON_1434; glycine cleavage system T protein (aminomethyltransferase): gcvT; glycine cleavage system H protein: LMON_2436.

[Threonine biosynthesis, aspartate => homoserine => threonine (module M00018, partly present)]
1) L-Aspartate => 4-Phospho-L-aspartate. Reaction R00480. No gene is listed for this step.
2) 4-Phospho-L-aspartate => L-Aspartate 4-semialdehyde. L-Aspartate 4-semialdehyde + Orthophosphate + NADP+ <=> 4-Phospho-L-aspartate + NADPH + H+ (R02291, EC 1.2.1.11). Catalysed by aspartate-semialdehyde dehydrogenase: LMON_1500.
3) L-Aspartate 4-semialdehyde <=> L-Homoserine. L-Homoserine + NAD+ <=> L-Aspartate 4-semialdehyde + NADH + H+ (R01773, EC 1.1.1.3). Catalysed by homoserine dehydrogenase: hom (LMON_2562). Alternatively: L-Homoserine + NADP+ <=> L-Aspartate 4-semialdehyde + NADPH + H+ (R01775, EC 1.1.1.3). Catalysed by homoserine dehydrogenase: hom.
4) L-Homoserine => O-Phospho-L-homoserine. ATP + L-Homoserine <=> ADP + O-Phospho-L-homoserine (R01771, EC 2.7.1.39). Catalysed by homoserine kinase: thrB (LMON_2560).
5) O-Phospho-L-homoserine => L-Threonine. O-Phospho-L-homoserine + H2O <=> L-Threonine + Orthophosphate (R01466, EC 4.2.3.1). Catalysed by threonine synthase: thrC (LMON_2561).

[Serine biosynthesis, glycerate-3P => serine (module M00020, partly present)]
1) 3-Phospho-D-glycerate <=> 3-Phosphonooxypyruvate. 3-Phospho-D-glycerate + NAD+ <=> 3-Phosphonooxypyruvate + NADH + H+ (R01513, EC 1.1.1.95). Catalysed by D-3-phosphoglycerate dehydrogenase / 2-oxoglutarate reductase: LMON_2843.
2) 3-Phosphonooxypyruvate <=> O-Phospho-L-serine. O-Phospho-L-serine + 2-Oxoglutarate <=> 3-Phosphonooxypyruvate + L-Glutamate (R04173, EC 2.6.1.52). Catalysed by phosphoserine aminotransferase: serC (LMON_2844).
3) O-Phospho-L-serine => L-Serine. Reaction R00582. No gene is listed for this step.

[Further reactions]
  Glycine <=> L-Serine. 5,10-Methylenetetrahydrofolate + Glycine + H2O <=> Tetrahydrofolate + L-Serine (R00945, EC 2.1.2.1). Catalysed by glycine hydroxymethyltransferase: glyA (LMON_2553).
  L-Serine => Pyruvate. L-Serine <=> Pyruvate + Ammonia (R00220, EC 4.3.1.17, 4.3.1.19). Catalysed by L-serine dehydratase: LMON_1881; threonine dehydratase: ilvA (LMON_2062).
  L-Threonine => 2-Oxobutanoate. L-Threonine <=> 2-Oxobutanoate + Ammonia (R00996, EC 4.3.1.19). Catalysed by threonine dehydratase: ilvA.
  L-Serine => L-Tryptophan. L-Serine + Indoleglycerol phosphate <=> L-Tryptophan + D-Glyceraldehyde 3-phosphate + H2O (R02722, EC 4.2.1.20). Catalysed by tryptophan synthase alpha chain: trpA (LMON_1695); tryptophan synthase beta chain: trpB (LMON_1696).
  2-Phospho-D-glycerate <=> 3-Phospho-D-glycerate (R01518, EC 5.4.2.11, 5.4.2.12). Catalysed by 2,3-bisphosphoglycerate-dependent phosphoglycerate mutase: LMON_2281; 2,3-bisphosphoglycerate-independent phosphoglycerate mutase: pgm (LMON_2467).

[Modules complete in this genome]
  Glycine cleavage system (M00621)
